AGORA 1.03 Bacillus mojavensis RO-H-1 = KCTC3706: Glycine, serine, alanine, and threonine metabolism
Organism: Bacillus mojavensis RO-H-1 = KCTC3706
25 reactions and 31 genes.

1. aspartate kinase, irreversible
   L-aspartate(1-) + ATP => 4-Phospho-L-aspartate + ADP  (cytosol)
   Genes: 1051501.3.peg.1677 or 1051501.3.peg.3128 or 1051501.3.peg.4184

2. aspartate-semialdehyde dehydrogenase, EC 1.2.1.11
   L-Aspartate 4-semialdehyde + NADP+ + phosphate <=> 4-Phospho-L-aspartate + H+ + NADPH  (cytosol)
   Genes: 1051501.3.peg.3127

3. choline dehydrogenase, EC 1.1.1, 1.1.1.1
   Choline + NAD+ => betaine aldehyde + H+ + NADH  (cytosol)
   Genes: g.206745.CDS.1933 or g.206745.CDS.3819 or g.206745.CDS.2708

4. betaine-aldehyde dehydrogenase, EC 1.2.1.8
   betaine aldehyde + H2O + NAD+ => glycine betaine + 2 H+ + NADH  (cytosol)
   Genes: g.206745.CDS.794

5. betaine-aldehyde dehydrogenase, EC 1.2.1.8
   betaine aldehyde + H2O + NADP+ => glycine betaine + 2 H+ + NADPH  (cytosol)
   Genes: g.206745.CDS.794

6. homoserine dehydrogenase (NADH)
   L-homoserine + NAD+ <=> L-Aspartate 4-semialdehyde + H+ + NADH  (cytosol)
   Genes: 1051501.3.peg.263 or 1051501.3.peg.264

7. homoserine dehydrogenase (NADPH), EC 1.1.1.3
   L-homoserine + NADP+ <=> L-Aspartate 4-semialdehyde + H+ + NADPH  (cytosol)
   Genes: 1051501.3.peg.263 or 1051501.3.peg.264

8. homoserine kinase, EC 2.7.1.39
   ATP + L-homoserine => ADP + H+ + O-phosphonato-L-homoserine(2-)  (cytosol)
   Genes: 1051501.3.peg.1942 or 1051501.3.peg.261

9. Threonine Synthase, EC 4.2.3.1
   H2O + O-phosphonato-L-homoserine(2-) => phosphate + L-threonine  (cytosol)
   Genes: 1051501.3.peg.262

10. L-threonine dehydrogenase, EC 1.1.1.103
   NAD+ + L-threonine => L-2-amino-3-oxobutanoic acid + H+ + NADH  (cytosol)
   Genes: 1051501.3.peg.3151

11. glycine C-acetyltransferase, EC 2.3.1.29, 2.3.1.37
   Acetyl-CoA + Glycine <=> L-2-amino-3-oxobutanoic acid + CoA  (cytosol)
   Genes: 1051501.3.peg.3152

12. L-Threonine Deaminase, EC 4.3.1.19
   L-threonine => 2-Oxobutanoate + Ammonium  (cytosol)
   Genes: 1051501.3.peg.3526

13. 3-Phospho-D-glycerateNAD+ 2-oxidoreductase
   3-Phospho-D-glycerate + NAD+ <=> 3-phosphonatooxypyruvate(3-) + H+ + NADH  (cytosol)
   Genes: 1051501.3.peg.3669

14. Phosphoserine Transaminase, EC 2.6.1.52
   3-phosphonatooxypyruvate(3-) + L-glutamate(1-) => 2-Oxoglutarate + O-Phospho-L-serine  (cytosol)
   Genes: 1051501.3.peg.2328

15. Phosphoserine Phosphatase (L-Serine), EC 3.1.3.3
   H2O + O-Phospho-L-serine => phosphate + L-serine  (cytosol)
   Genes: 1051501.3.peg.1782

16. L-Serine hydro-lyase (adding homocysteine)
   Hydrogen sulfide + L-serine => L-cysteine + H2O  (cytosol)
   Genes: g.206745.CDS.3315

17. glycine hydroxymethyltransferase
   L-serine + 5,6,7,8-Tetrahydrofolate => Glycine + H2O + 5,10-Methylenetetrahydrofolate  (cytosol)
   Genes: 1051501.3.peg.798

18. glycine-cleavage complex, EC 1.4.4.2
   Glycine + H+ + Lipoylprotein => S-Aminomethyldihydrolipoylprotein + CO2  (cytosol)
   Genes: g.206745.CDS.3555 or g.206745.CDS.3921

19. glycine cleavage complex, EC 2.1.2.10
   S-Aminomethyldihydrolipoylprotein + 5,6,7,8-Tetrahydrofolate => Dihydrolipolprotein + 5,10-Methylenetetrahydrofolate + Ammonium  (cytosol)
   Genes: (g.206745.CDS.193 and g.206745.CDS.3790) or g.206745.CDS.962

20. glycine-cleavage complex, EC 1.8.1.4
   Dihydrolipolprotein + NAD+ => H+ + Lipoylprotein + NADH  (cytosol)
   Genes: (unknown gene and g.206745.CDS.193) or (g.206745.CDS.193 and g.206745.CDS.3921 and g.206745.CDS.3555)

21. serine-pyruvate aminotransferase, EC 2.6.1.51
   pyruvate + L-serine <=> L-alanine + 3-hydroxypyruvate  (cytosol)
   Genes: g.206745.CDS.993 and g.206745.CDS.993

22. glycerate dehydrogenase
   H+ + 3-hydroxypyruvate + NADH <=> D-glycerate + NAD+  (cytosol)
   Genes: (g.206745.CDS.2033 or g.206745.CDS.620) or g.206745.CDS.620 or (g.206745.CDS.620 or g.206745.CDS.2033)

23. Glycerate dehydrogenase (NADP)
   H+ + 3-hydroxypyruvate + NADPH <=> D-glycerate + NADP+  (cytosol)
   Genes: (g.206745.CDS.2033 or g.206745.CDS.620) or (g.206745.CDS.620 or g.206745.CDS.2033)

24. phosphoserine phosphatase (d_Serine), EC 3.1.3.3
   H2O + D-O-Phosphoserine => phosphate + D-serine  (cytosol)
   Genes: g.206745.CDS.3351

25. d_Serine deaminase, EC 4.3.1.18
   D-serine => Ammonium + pyruvate  (cytosol)
   Genes: g.206745.CDS.2277